Toluene degradation - Serratia fonticola DSM 4576
KEGG pathway sfw00623
Organism: Serratia fonticola DSM 4576 (Prokaryotes > Bacteria > Enterobacteria > Serratia)
Genes are placed on KEGG's reference pathway by orthology. The organism may not use every step.
Class: Metabolism > Xenobiotics biodegradation and metabolism

[Reactions]
- 3-Chloro-2-methyldienelactone => 3-Chloro-2-methylmaleylacetate. 3-Chloro-2-methyldienelactone + H2O <=> 3-Chloro-2-methylmaleylacetate (R09220, EC 3.1.1.45). Catalysed by carboxymethylenebutenolidase: WN53_09675.
- 2-Chloro-5-methyl-cis-dienelactone => 2-Chloro-5-methylmaleylacetate. 2-Chloro-5-methyl-cis-dienelactone + H2O <=> 2-Chloro-5-methylmaleylacetate (R09222, EC 3.1.1.45). Catalysed by carboxymethylenebutenolidase: WN53_09675.
